AGORA2 Escherichia coli P0304777 7: Vitamin B6 metabolism
Organism: Escherichia coli P0304777 7
14 reactions and 14 genes.

reaction | equation | compartment | EC | gene rule | PMID
E4PD: Erythrose 4-phosphate dehydrogenase | D-Erythrose 4-phosphate + H2O + NAD+ ⇌ 4-Phospho-D-erythronate + 2 H+ + NADH | cytosol | 1.2.1.72 | 1116168.3.1475.peg | -
PERD: Erythronate 4-phosphate (4per) dehydrogenase | 4-Phospho-D-erythronate + NAD+ ⇌ H+ + NADH + 2-Oxo-3-hydroxy-4-phosphobutanoate | cytosol | 1.1.1.290 | 1116168.3.1100_4.peg or 1116168.3.2477_3.peg | -
OHPBAT: O-Phospho-4-hydroxy-L-threonine:2-oxoglutarate aminotransferase | L-glutamate + 2-Oxo-3-hydroxy-4-phosphobutanoate ⇌ 2-Oxoglutarate + O-Phospho-4-hydroxy-L-threonine | cytosol | 2.6.1.52 | 1116168.3.971.peg | -
4HTHRS: 4-Hydroxy-L-threonine synthase | H2O + O-Phospho-4-hydroxy-L-threonine → 4-Hydroxy-L-threonine + phosphate | cytosol | 4.2.3.1 | ECP03047777_RS01580 | -
PHTHRDH: NAD-dependent threonine 4-phosphate dehydrogenase | NAD+ + O-Phospho-4-hydroxy-L-threonine ⇌ 2-Amino-3-oxo-4-phosphonooxybutyrate + H+ + NADH | cytosol | 1.1.1.262 | 1116168.3.47_6.peg | -
AMOPBHL: 4-hydroxythreonine-4-phosphate dehydrogenase | 2-Amino-3-oxo-4-phosphonooxybutyrate + H+ → 3-Amino-2-oxopropyl phosphate + CO2 | cytosol | 1.1.1.262 | - | -
PDX5PSYN: pyridoxine 5-phosphate synthase | 3-Amino-2-oxopropyl phosphate + 1-deoxy-D-xylulose 5-phosphate → 2 H2O + H+ + Pyridoxine 5-phosphate + phosphate | cytosol | 2.6.99.2 | 1116168.3.2707.peg | -
PDX5PO: Pyridoxine 5-Phosphate Oxidase | O2 + Pyridoxine 5-phosphate → Hydrogen peroxide + Pyridoxal 5-phosphate | cytosol | 1.4.3.5 | 1116168.3.1749.peg | -
PYDXPP: Pyridoxal 5-Phosphate Phosphatase | H2O + Pyridoxal 5-phosphate → phosphate + Pyridoxal | cytosol | 3.1.3.74 | 1116168.3.725_16.peg | -
PYDXK: Pyridoxal Kinase | ATP + Pyridoxal → ADP + H+ + Pyridoxal 5-phosphate | cytosol | 2.7.1.35 | 1116168.3.1747_11.peg or 1116168.3.2560_11.peg | -
PDX5PO2: pyridoxine 5-phosphate oxidase (anaerboic | NAD+ + Pyridoxine 5-phosphate → H+ + NADH + Pyridoxal 5-phosphate | cytosol | 1.4.3.5 | - | -
PYDAMK: Pyridoxamine Kinase | ATP + Pyridoxamine → ADP + H+ + Pyridoxamine 5-phosphate | cytosol | 2.7.1.35 | ECP03047777_RS11700 or ECP03047777_RS15490 | -
PYAM5POr: Pyridoxamine 5-Phosphate Oxidase | H2O + O2 + Pyridoxamine 5-phosphate → Hydrogen peroxide + Ammonium + Pyridoxal 5-phosphate | cytosol | 1.4.3.5 | ECP03047777_RS15480 | -
PYDXNK: Pyridoxine Kinase | ATP + Pyridoxine → ADP + H+ + Pyridoxine 5-phosphate | cytosol | 2.7.1.35 | ECP03047777_RS15490 or ECP03047777_RS11700 | -

Genes: ECP03047777_RS01580, 1116168.3.1475.peg, 1116168.3.971.peg, 1116168.3.1749.peg, 1116168.3.2707.peg, 1116168.3.1100_4.peg, 1116168.3.2477_3.peg, 1116168.3.47_6.peg, ECP03047777_RS15480, ECP03047777_RS11700, ECP03047777_RS15490, 1116168.3.1747_11.peg, 1116168.3.2560_11.peg, 1116168.3.725_16.peg